nitric oxide biosynthesis II (mammals) in an organism or community that the file does not name
Subsystem of Andres (Talon-Jost/SynCom), a genome-scale metabolic model of an organism or community that the file does not name. It holds 6 reactions and 4 genes.

1. N-(omega)-Hydroxyarginine,NADPH:oxygen oxidoreductase (rxn00082_c0), EC 1.14.13.39
   2 O2 + NADPH + 2 N-(omega)-Hydroxyarginine -> 2 H2O + H+ + NADP + 2 Citrulline + 2 NO  (cytosol)
   Genes: gnl_DSMZ_unitig_0_quiver_consensus_3187187_3185766 or gnl_DSMZ_unitig_0_quiver_consensus_4625515_4626888

2. L-Citrulline:L-aspartate ligase (AMP-forming) (rxn01434_c0), EC 6.3.4.5
   ATP + Citrulline + L-Aspartate -> PPi + 2 H+ + AMP + L-Argininosuccinate  (cytosol)
   Genes: gnl_DSMZ_unitig_0_quiver_consensus_5617890_5616727

3. 2-(Nomega-L-arginino)succinate arginine-lyase (fumarate-forming) (rxn00802_c0), EC 4.3.2.1
   L-Argininosuccinate <-> Fumarate + L-Arginine  (cytosol)
   Genes: gnl_DSMZ_unitig_0_quiver_consensus_6776624_6778015

4. L-Arginine,NADPH:oxygen oxidoreductase (nitric-oxide-forming) (rxn00399_c0), EC 1.14.13.39
   3 O2 + NADPH + 2 L-Arginine -> 2 H2O + H+ + NADP + 2 Citrulline + 2 NO  (cytosol)
   Genes: gnl_DSMZ_unitig_0_quiver_consensus_3187187_3185766 or gnl_DSMZ_unitig_0_quiver_consensus_4625515_4626888

5. L-Arginine,NADPH:oxygen oxidoreductase (N-(omega)-hydroxyarginine-forming) (rxn00400_c0), EC 1.14.13.39
   H+ + O2 + NADPH + L-Arginine -> H2O + NADP + N-(omega)-Hydroxyarginine  (cytosol)
   Genes: gnl_DSMZ_unitig_0_quiver_consensus_3187187_3185766 or gnl_DSMZ_unitig_0_quiver_consensus_4625515_4626888

6. L-Arginine,NADPH:oxygen oxidoreductase (nitric-oxide-forming) (rxn14058_c0), EC 1.14.13.39
   H+ + 4 O2 + 3 NADPH + 2 L-Arginine -> 4 H2O + 3 NADP + 2 Citrulline + 2 NO  (cytosol)
   Genes: gnl_DSMZ_unitig_0_quiver_consensus_3187187_3185766 or gnl_DSMZ_unitig_0_quiver_consensus_4625515_4626888